Glycolysis / Gluconeogenesis in Treponema primitia (strain ATCC BAA-887 / DSM 12427 / ZAS-2)
Subsystem of Path2Models BMID000000140242, a genome-scale metabolic model of Treponema primitia (strain ATCC BAA-887 / DSM 12427 / ZAS-2). It holds 42 reactions and 51 genes.
The model assigns no subsystems; reactions are grouped by the KEGG pathway of their KEGG reaction, so a group may be only a fragment of its pathway. Arrows are two-way because the pipeline did not curate directions.

1. D-fructose-1,6-bisphosphate D-glyceraldehyde-3-phosphate-lyase (glycerone-phosphate-forming) (MNXR2184_i), EC 4.1.2.13
   D-fructofuranose 1,6-bisphosphate(4-) ⇌ D-glyceraldehyde 3-phosphate + glycerone phosphate  (intracellular)
   Genes: TREPR_1085 or MetaCyc_GH5L_2915_MONOMER

2. D-glyceraldehyde-3-phosphate:NAD+ oxidoreductase (phosphorylating) (MNXR2549_i), EC 1.2.1.12, 1.2.1.13, 1.2.1.59
   H(+) + NADH(2-) + 3-phosphonato-D-glyceroyl phosphate(4-) ⇌ D-glyceraldehyde 3-phosphate + NAD(+) + phosphate  (intracellular)
   Genes: TREPR_2454 or TREPR_0394

3. D-glyceraldehyde-3-phosphate aldose-ketose-isomerase (MNXR5115_i), EC 5.3.1.1
   glycerone phosphate ⇌ D-glyceraldehyde 3-phosphate  (intracellular)
   Genes: TREPR_2452 or MetaCyc_GH5L_1630_MONOMER

4. D-glyceraldehyde-3-phosphate:NADP+ oxidoreductase (phosphorylating) (MNXR2550_i), EC 1.2.1.13, 1.2.1.59
   H(+) + 3-phosphonato-D-glyceroyl phosphate(4-) + NADPH ⇌ NADP(+) + D-glyceraldehyde 3-phosphate + phosphate  (intracellular)
   Genes: TREPR_0394 or TREPR_2454 or MetaCyc_GH5L_1628_MONOMER or MetaCyc_GH5L_3574_MONOMER

5. D-glyceraldehyde 3-phosphate:NADP+ oxidoreductase (MNXR6972_i), EC 1.2.1.9
   H2O + NADP(+) + D-glyceraldehyde 3-phosphate ⇌ 2 H(+) + 3-phospho-D-glycerate + NADPH  (intracellular)
   Genes: MetaCyc_GH5L_1628_MONOMER

6. 2-Phospho-D-glycerate 2,3-phosphomutase (MNXR4195_i), EC 5.4.2.1, 5.4.2.4
   3-phospho-D-glycerate ⇌ 2-phospho-D-glycerate  (intracellular)
   Genes: TREPR_2434 or TREPR_2955 or MetaCyc_GH5L_1148_MONOMER or MetaCyc_GH5L_1647_MONOMER

7. 2-phospho-D-glycerate hydro-lyase (phosphoenolpyruvate-forming) (MNXR1898_i), EC 4.2.1.11
   H2O + phosphoenolpyruvate ⇌ 2-phospho-D-glycerate  (intracellular)
   Genes: TREPR_0776 or MetaCyc_GH5L_3209_MONOMER

8. ATP:3-phospho-D-glycerate 1-phosphotransferase (MNXR4189_i), EC 2.7.2.3
   3-phosphonato-D-glyceroyl phosphate(4-) + ADP ⇌ 3-phospho-D-glycerate + ATP  (intracellular)
   Genes: TREPR_0395 or TREPR_2453 or MetaCyc_GH5L_1629_MONOMER or MetaCyc_GH5L_3573_MONOMER

9. D-glyceraldehyde-3-phosphate:ferredoxin oxidoreductase (MNXR8399_i), EC 1.2.7.5, 1.2.7.6
   2 H(+) + 3-phospho-D-glycerate + 2 reduced ferredoxin ⇌ 2 oxidized ferredoxin + H2O + D-glyceraldehyde 3-phosphate  (intracellular)

10. pyruvate:ferredoxin 2-oxidoreductase (CoA-acetylating) (MNXR56605_i), EC 1.2.7.-, 1.2.7.1
   H(+) + CO(2) + reduced ferredoxin + acetyl-CoA(4-) ⇌ CoA + oxidized ferredoxin + pyruvate  (intracellular)
   Genes: TREPR_3835 or TREPR_1990 or MetaCyc_GH5L_2063_MONOMER

11. ATP:pyruvate 2-O-phosphotransferase (MNXR4545_i), EC 2.7.1.40
   pyruvate + ATP ⇌ H(+) + ADP + phosphoenolpyruvate  (intracellular)
   Genes: TREPR_0649 or TREPR_0612 or MetaCyc_GH5L_3329_MONOMER

12. GTP:oxaloacetate carboxy-lyase (adding GTP;phosphoenolpyruvate-forming) (MNXR55831_i), EC 4.1.1.32
   H(+) + oxaloacetate + GTP ⇌ CO(2) + GDP(2-) + phosphoenolpyruvate  (intracellular)
   Genes: TREPR_3050 or MetaCyc_GH5L_1054_MONOMER

13. ITP:oxaloacetate carboxy-lyase (adding ITP; phosphoenolpyruvate-forming) (MNXR57656_i), EC 4.1.1.32, 4.1.1.49
   H(+) + CO(2) + phosphoenolpyruvate + IDP ⇌ ITP(3-) + oxaloacetate  (intracellular)
   Genes: TREPR_3050

14. ATP:oxaloacetate carboxy-lyase (transphosphorylating;phosphoenolpyruvate-forming) (MNXR4383_i), EC 4.1.1.49
   CO(2) + ADP + phosphoenolpyruvate ⇌ ATP + oxaloacetate  (intracellular)
   Genes: TREPR_3050

15. pyruvate:thiamin diphosphate acetaldehydetransferase (decarboxylating) (MNXR59103_i), EC 1.2.4.1, 2.2.1.6, 4.1.1.1
   H(+) + H(+) + pyruvate + Thiamine diphosphate ⇌ CO(2) + 2-Hydroxyethyl-ThPP  (intracellular)
   Genes: TREPR_0976 or TREPR_0983 or TREPR_3835

16. R03270 (MNXR59470_i), EC 1.2.4.1
   H(+) + [Dihydrolipoyllysine-residue acetyltransferase] S-acetyldihydrolipoyllysine + Thiamine diphosphate ⇌ 2-Hydroxyethyl-ThPP + Enzyme N6-(lipoyl)lysine  (intracellular)
   Genes: TREPR_3835

17. enzyme N6-(dihydrolipoyl)lysine:NAD+ oxidoreductase (MNXR60456_i), EC 1.8.1.4
   H(+) + NADH(2-) + Enzyme N6-(lipoyl)lysine ⇌ dihydrolipoylprotein + NAD(+)  (intracellular)
   Genes: TREPR_3835 or TREPR_3419 or TREPR_3420 or TREPR_3421 or TREPR_3422

18. acetyl-CoA:enzyme N6-(dihydrolipoyl)lysine S-acetyltransferase (MNXR15075_i), EC 2.3.1.12
   dihydrolipoylprotein + acetyl-CoA(4-) ⇌ CoA + [Dihydrolipoyllysine-residue acetyltransferase] S-acetyldihydrolipoyllysine  (intracellular)
   Genes: TREPR_3835

19. ethanol:NAD+ oxidoreductase (MNXR648_i), EC 1.1.1.1, 1.1.1.6, 1.1.1.71, 1.1.1.78
   H(+) + NADH(2-) + acetaldehyde ⇌ ethanol + NAD(+)  (intracellular)
   Genes: TREPR_3297

20. Ethanol:NADP+ oxidoreductase (MNXR649_i), EC 1.1.1.1, 1.1.1.184, 1.1.1.191, 1.1.1.2, 1.1.1.21, 1.1.1.215, 1.1.1.263, 1.1.1.265, 1.1.1.283, 1.1.1.71, 1.1.1.72, 1.1.1.79, 1.1.1.91
   H(+) + NADPH + acetaldehyde ⇌ ethanol + NADP(+)  (intracellular)
   Genes: TREPR_3297

21. ethanol:cytochrome c oxidoreductase (MNXR59803_i), EC 1.1.2.8
   2 H(+) + 2 ferrocytochrome c + acetaldehyde ⇌ 2 ferricytochrome c + ethanol  (intracellular)
   Genes: TREPR_3297

22. ethanol:cytochrome c oxidoreductase (MNXR61040_i), EC 1.1.2.7
   2 H(+) + 2 a reduced cytochrome cL + acetaldehyde ⇌ ethanol + 2 Cytochrome cL  (intracellular)
   Genes: TREPR_3297

23. (S)-Lactate:NAD+ oxidoreductase (MNXR3215_i), EC 1.1.1.27
   H(+) + NADH(2-) + pyruvate ⇌ (S)-lactate + NAD(+)  (intracellular)
   Genes: MetaCyc_GH5L_788_MONOMER

24. ATP:D-fructose-6-phosphate 1-phosphotransferase (MNXR39694_i), EC 2.7.1.11
   H(+) + D-fructofuranose 1,6-bisphosphate(4-) + ADP ⇌ ATP + beta-D-fructofuranose 6-phosphate(2-)  (intracellular)
   Genes: TREPR_0608 or TREPR_3551 or MetaCyc_GH5L_577_MONOMER

25. alpha-D-Glucose 6-phosphate ketol-isomerase (MNXR35757_i), EC 5.3.1.9
   beta-D-fructofuranose 6-phosphate(2-) ⇌ alpha-D-glucose 6-phosphate(2-)  (intracellular)
   Genes: TREPR_2249 or MetaCyc_GH5L_1828_MONOMER

26. alpha-D-Glucose 1-phosphate 1,6-phosphomutase (MNXR34277_i), EC 5.4.2.10, 5.4.2.2, 5.4.2.5, 5.4.2.6, 5.4.2.8
   alpha-D-glucose 6-phosphate(2-) ⇌ alpha-D-glucose 1-phosphate(2-)  (intracellular)
   Genes: TREPR_1681 or MetaCyc_GH5L_2352_MONOMER

27. alpha-D-Glucose 6-phosphate ketol-isomerase (MNXR6501_i), EC 5.1.3.15, 5.3.1.9
   alpha-D-glucose 6-phosphate(2-) ⇌ beta-D-glucose 6-phosphate(2-)  (intracellular)
   Genes: TREPR_2249

28. D-glucose-6-phosphate aldose-ketose-isomerase (MNXR31472_i), EC 5.3.1.9
   beta-D-fructofuranose 6-phosphate(2-) ⇌ beta-D-glucose 6-phosphate(2-)  (intracellular)
   Genes: TREPR_2249 or MetaCyc_GH5L_1828_MONOMER

29. ATP:beta-D-glucose 6-phosphotransferase (MNXR5673_i), EC 2.7.1.1, 2.7.1.2
   H(+) + beta-D-glucose 6-phosphate(2-) + ADP ⇌ beta-D-glucose + ATP  (intracellular)
   Genes: TREPR_1339 or MetaCyc_GH5L_2672_MONOMER

30. D-glucose 1-epimerase (MNXR6549_i), EC 5.1.3.3
   beta-D-glucose ⇌ alpha-D-glucose  (intracellular)
   Genes: TREPR_2660

31. ATP:alpha-D-glucose 6-phosphotransferase (MNXR14890_i), EC 2.7.1.1, 2.7.1.2
   H(+) + alpha-D-glucose 6-phosphate(2-) + ADP ⇌ ATP + alpha-D-glucose  (intracellular)
   Genes: TREPR_1339 or MetaCyc_GH5L_2672_MONOMER

32. alpha-D-Glucose 6-phosphate phosphohydrolase (MNXR14892_i), EC 3.1.3.9
   H2O + alpha-D-glucose 6-phosphate(2-) ⇌ phosphate + alpha-D-glucose  (intracellular)
   Genes: TREPR_1339

33. Polyphosphate:D-glucose 6-phosphotransferase (MNXR14977_i), EC 2.7.1.63
   an oligophosphate + alpha-D-glucose ⇌ an oligophosphate + alpha-D-glucose 6-phosphate(2-)  (intracellular)
   Genes: TREPR_1339

34. Polyphosphate:D-glucose 6-phosphotransferase (MNXR14975_i), EC 2.7.1.63
   beta-D-glucose + an oligophosphate ⇌ an oligophosphate + beta-D-glucose 6-phosphate(2-)  (intracellular)
   Genes: TREPR_1339

35. Arbutin 6-phosphate glucohydrolase (MNXR15930_i), EC 3.2.1.86
   H2O + arbutin 6-phosphate ⇌ hydroquinone + beta-D-glucose 6-phosphate(2-)  (intracellular)
   Genes: TREPR_0470 or TREPR_1512 or TREPR_2952

36. Salicin 6-phosphate glucohydrolase (MNXR54928_i), EC 3.2.1.86
   H2O + salicin-6-phosphate ⇌ salicyl alcohol + beta-D-glucose 6-phosphate(2-)  (intracellular)
   Genes: TREPR_0470 or TREPR_1512 or TREPR_2952

37. ADP:D-glucose 6-phosphotransferase (MNXR18585_i), EC 2.7.1.147
   H(+) + AMP + beta-D-glucose 6-phosphate(2-) ⇌ beta-D-glucose + ADP  (intracellular)
   Genes: TREPR_1339

38. ADP:D-glucose 6-phosphotransferase (MNXR18584_i), EC 2.7.1.147
   H(+) + AMP + alpha-D-glucose 6-phosphate(2-) ⇌ ADP + alpha-D-glucose  (intracellular)
   Genes: TREPR_1339

39. D-Fructose-1,6-bisphosphate 1-phosphohydrolase (MNXR39683_i), EC 3.1.3.11
   H2O + D-fructofuranose 1,6-bisphosphate(4-) ⇌ beta-D-fructofuranose 6-phosphate(2-) + phosphate  (intracellular)
   Genes: TREPR_0608 or TREPR_3551 or MetaCyc_GH5L_1333_MONOMER

40. ADP:D-fructose-6-phosphate 1-phosphotransferase (MNXR39702_i), EC 2.7.1.146
   H(+) + AMP + D-fructofuranose 1,6-bisphosphate(4-) ⇌ ADP + beta-D-fructofuranose 6-phosphate(2-)  (intracellular)
   Genes: TREPR_0608 or TREPR_3551

41. Acetate:CoA ligase (AMP-forming) (MNXR453_i), EC 6.2.1.1
   diphosphate(3-) + AMP + acetyl-CoA(4-) ⇌ CoA + acetate + ATP  (intracellular)
   Genes: TREPR_0157 or TREPR_1800 or MetaCyc_GH5L_1038_MONOMER

42. Acetate:CoA ligase (ADP-forming) (MNXR9724_i), EC 6.2.1.13
   CoA + acetate + ATP ⇌ acetyl-CoA(4-) + ADP + phosphate  (intracellular)
   Genes: TREPR_0157 or TREPR_1800 or MetaCyc_GH5L_1038_MONOMER

Genes: TREPR_1085, MetaCyc_GH5L_2915_MONOMER, TREPR_3297, TREPR_0649, TREPR_0612, MetaCyc_GH5L_3329_MONOMER, TREPR_0776, MetaCyc_GH5L_3209_MONOMER, TREPR_2434, TREPR_2955, MetaCyc_GH5L_1148_MONOMER, MetaCyc_GH5L_1647_MONOMER, TREPR_2454, TREPR_0394, TREPR_2452, MetaCyc_GH5L_1630_MONOMER, TREPR_0608, TREPR_3551, MetaCyc_GH5L_577_MONOMER, TREPR_2249, MetaCyc_GH5L_1828_MONOMER, TREPR_1681, MetaCyc_GH5L_2352_MONOMER, TREPR_1339, MetaCyc_GH5L_2672_MONOMER, TREPR_2660, TREPR_3835, TREPR_3419, TREPR_3420, TREPR_3421, TREPR_3422, TREPR_0395, TREPR_2453, MetaCyc_GH5L_1629_MONOMER, MetaCyc_GH5L_3573_MONOMER, TREPR_0470, TREPR_1512, TREPR_2952, TREPR_3050, MetaCyc_GH5L_1054_MONOMER, MetaCyc_GH5L_1628_MONOMER, MetaCyc_GH5L_3574_MONOMER, TREPR_0157, TREPR_1800, MetaCyc_GH5L_1038_MONOMER, TREPR_0976, TREPR_0983, TREPR_1990, MetaCyc_GH5L_2063_MONOMER, MetaCyc_GH5L_1333_MONOMER, MetaCyc_GH5L_788_MONOMER